A KEGG organism pathway
Organism: Ralstonia solanacearum UY031 (Prokaryotes > Bacteria > Betaproteobacteria > Ralstonia)
Genes are placed on KEGG's reference pathway by orthology. The organism may not use every step.
Only part of this genome's gene assignments is listed here.

Genes:
  cysE (RSUY_15810): serine O-acetyltransferase [K00640; EC 2.3.1.30]
  pgaC_2 (RSUY_33720): poly-beta-1,6-N-acetyl-D-glucosamine synthase [K11936; EC 2.4.1.-]

Name of this pathway: Exopolysaccharide biosynthesis - Ralstonia solanacearum UY031
KEGG pathway rsy00543
Class: Metabolism > Glycan biosynthesis and metabolism
